Peptidoglycan biosynthesis in Companilactobacillus nodensis DSM 19682 = JCM 14932 = NBRC 107160
Subsystem of Lactobacillus nodensis DSM 19682 = JCM 14932 = NBRC 107160 (Tjmoutinho/Lactobacillus), a genome-scale metabolic model of Companilactobacillus nodensis DSM 19682 = JCM 14932 = NBRC 107160. It holds 7 reactions and 5 genes.
The model file names no subsystems; reactions are grouped by the subsystem or pathway that their identifiers have in BiGG, VMH, KEGG or MetaCyc, so a group may be only a fragment of its pathway.

1. UDP-N-acetylmuramoyl-L-alanyl-D-glutamate:L-lysine gamma-ligase (ADP-forming) (rxn02009_c), EC 6.3.2.7
   ATP + L-Lysine + UDP-N-acetylmuramoyl-L-alanyl-D-glutamate <=> ADP + Phosphate + H+ + UDP-N-acetylmuramoyl-L-alanyl-D-glutamyl-L-lysine  (cytosol)
   Genes: 1423775_._4_._peg_._129

2. Undecaprenyl-diphosphate phosphohydrolase (rxn03901_c), EC 3.6.1.27
   H2O + Bactoprenyl diphosphate => Phosphate + 2 H+ + Undecaprenylphosphate  (cytosol)
   Genes: 1423775_._4_._peg_._1726

3. UDPMurAc(oyl-L-Ala-D-gamma-Glu-L-Lys-D-Ala-D-Ala):undecaprenyl-phosphate phospho-N-acetylmuramoyl-pentapeptide-transferase (rxn03903_c), EC 2.7.8.13
   Undecaprenylphosphate + UDPMurAc(oyl-L-Ala-D-gamma-Glu-L-Lys-D-Ala-D-Ala) <=> UMP + MurAc(oyl-L-Ala-D-gamma-Glu-L-Lys-D-Ala-D-Ala)-diphospho- undecaprenol  (cytosol)
   Genes: 1423775_._4_._peg_._2172

4. UDP-N-acetylmuramoyl-L-alanyl-gamma-D-glutamyl-meso-2,6-diaminopimeloyl-D-alanyl-D-alanine:undecaprenyl-phosphate phospho-N-acetylmuramoyl-pentapeptide-transferase (rxn03904_c), EC 2.7.8.13
   Undecaprenylphosphate + UDP-N-acetylmuramoyl-L-alanyl-D-glutamyl-6-carboxy-L-lysyl-D-alanyl- D-alanine <=> UMP + Undecaprenyl-diphospho-N-acetylmuramoyl-L-alanyl-D-glutamyl-meso-2-6-diaminopimeloyl-D-alanyl-D-alanine  (cytosol)
   Genes: 1423775_._4_._peg_._2172

5. UDP-N-acetyl-D-glucosamine:undecaprenyl-diphospho-N-acetylmuramoyl-L-alanyl-gamma-D-glutamyl-meso-2,6-diaminopimeloyl-D-alanyl-D-alanine 4-beta-N-acetylglucosaminlytransferase (rxn03408_c), EC 2.4.1.227
   UDP-N-acetylglucosamine + Undecaprenyl-diphospho-N-acetylmuramoyl-L-alanyl-D-glutamyl-meso-2-6-diaminopimeloyl-D-alanyl-D-alanine <=> UDP + Undecaprenyl-diphospho-N-acetylmuramoyl--N-acetylglucosamine-L-ala-D-glu-meso-2-6-diaminopimeloyl-D-ala-D-ala  (cytosol)
   Genes: 1423775_._4_._peg_._2170

6. UDP-N-acetyl-D-glucosamine:N-acetyl-alpha-D-muramyl(oyl-L-Ala-gamma-D-Glu-L-Lys-D-Ala-D-Ala)-diphosphoundecaprenol 4-beta-N-acetylglucosaminlytransferase (rxn03933_c), EC 2.4.1.227
   UDP-N-acetylglucosamine + MurAc(oyl-L-Ala-D-gamma-Glu-L-Lys-D-Ala-D-Ala)-diphospho- undecaprenol <=> UDP + Undecaprenyl-diphospho-N-acetylmuramoyl-(N-acetylglucosamine)-L-alanyl-gamma-D-glutamyl-L-lysyl-D-alanyl-D-alanine  (cytosol)
   Genes: 1423775_._4_._peg_._2170

7. Undecaprenyl-diphospho-N-acetylmuramoyl-(N-acetylglucosamine)-L-alanyl-gamma-D-glutamyl-L-lysyl-D-alanyl-D-alanine:ammonia ligase (ADP-forming) (rxn03407_c), EC 6.3.5.-
   ATP + NH3 + Undecaprenyl-diphospho-N-acetylmuramoyl-(N-acetylglucosamine)-L-alanyl-gamma-D-glutamyl-L-lysyl-D-alanyl-D-alanine => ADP + Phosphate + H+ + Undecaprenyl-diphospho-N-acetylmuramoyl-(N-acetylglucosamine)-L-alanyl-D-isoglutaminyl-L-lysyl-D-alanyl-D-alanine  (cytosol)
   Genes: 1423775_._4_._peg_._653

Genes: 1423775_._4_._peg_._2170, 1423775_._4_._peg_._2172, 1423775_._4_._peg_._129, 1423775_._4_._peg_._653, 1423775_._4_._peg_._1726